Pathway: Purine metabolism - Leptospira interrogans serovar Lai 56601
KEGG pathway lil00230
Organism: Leptospira interrogans serovar Lai 56601 (Prokaryotes > Bacteria > Spirochaetota > Leptospira)
Projected from a reference pathway through KEGG orthologs, so not all of it need apply to this organism.
Class: Metabolism > Nucleotide metabolism

De novo purine biosynthesis, PRPP + glutamine => IMP (module M00048, complete in this genome):
Step 1: 5-Phospho-alpha-D-ribose 1-diphosphate + L-Glutamine => 5-Phosphoribosylamine. 5-Phosphoribosylamine + Diphosphate + L-Glutamate <=> L-Glutamine + 5-Phospho-alpha-D-ribose 1-diphosphate + H2O (R01072, EC 2.4.2.14). Catalysed by amidophosphoribosyltransferase: purF (LA_4092).
Step 2: 5-Phosphoribosylamine => 5'-Phosphoribosylglycinamide. ATP + 5-Phosphoribosylamine + Glycine <=> ADP + Orthophosphate + 5'-Phosphoribosylglycinamide (R04144, EC 6.3.4.13). Catalysed by phosphoribosylamine---glycine ligase: purD (LA_3764).
Step 3: 5'-Phosphoribosylglycinamide => 5'-Phosphoribosyl-N-formylglycinamide. 10-Formyltetrahydrofolate + 5'-Phosphoribosylglycinamide <=> Tetrahydrofolate + 5'-Phosphoribosyl-N-formylglycinamide (R04325, EC 2.1.2.2). Catalysed by phosphoribosylglycinamide formyltransferase 1: purN (LA_2282). Alternatively: Formate + ATP + 5'-Phosphoribosylglycinamide <=> ADP + Orthophosphate + 5'-Phosphoribosyl-N-formylglycinamide (R06974, EC 6.3.1.21). Catalysed by phosphoribosylglycinamide formyltransferase 2: purT (LA_4266).
Step 4: 5'-Phosphoribosyl-N-formylglycinamide => 2-(Formamido)-N1-(5'-phosphoribosyl)acetamidine. ATP + 5'-Phosphoribosyl-N-formylglycinamide + L-Glutamine + H2O <=> ADP + Orthophosphate + 2-(Formamido)-N1-(5'-phosphoribosyl)acetamidine + L-Glutamate (R04463, EC 6.3.5.3). Catalysed by phosphoribosylformylglycinamidine synthase subunit PurS: purS (LA_3512); phosphoribosylformylglycinamidine synthase subunit PurQ / glutaminase: purL (LA_3511); phosphoribosylformylglycinamidine synthase subunit PurL: purL (LA_1323).
Step 5: 2-(Formamido)-N1-(5'-phosphoribosyl)acetamidine => Aminoimidazole ribotide. ATP + 2-(Formamido)-N1-(5'-phosphoribosyl)acetamidine <=> ADP + Orthophosphate + Aminoimidazole ribotide (R04208, EC 6.3.3.1). Catalysed by phosphoribosylformylglycinamidine cyclo-ligase: purM (LA_2935).
Step 6: Aminoimidazole ribotide => 5-Carboxyamino-1-(5-phospho-D-ribosyl)imidazole. ATP + Aminoimidazole ribotide + HCO3- <=> ADP + Orthophosphate + 5-Carboxyamino-1-(5-phospho-D-ribosyl)imidazole (R07404, EC 6.3.4.18). Catalysed by 5-(carboxyamino)imidazole ribonucleotide synthase: purK (LA_1462).
Step 7: 5-Carboxyamino-1-(5-phospho-D-ribosyl)imidazole <=> 1-(5-Phospho-D-ribosyl)-5-amino-4-imidazolecarboxylate (R07405, EC 5.4.99.18). Catalysed by 5-(carboxyamino)imidazole ribonucleotide mutase: purE (LA_1463).
Step 8: 1-(5-Phospho-D-ribosyl)-5-amino-4-imidazolecarboxylate <=> 1-(5'-Phosphoribosyl)-5-amino-4-(N-succinocarboxamide)-imidazole. ATP + 1-(5-Phospho-D-ribosyl)-5-amino-4-imidazolecarboxylate + L-Aspartate <=> ADP + Orthophosphate + 1-(5'-Phosphoribosyl)-5-amino-4-(N-succinocarboxamide)-imidazole (R04591, EC 6.3.2.6). Catalysed by phosphoribosylaminoimidazole-succinocarboxamide synthase: purC (LA_3513).
Step 9: 1-(5'-Phosphoribosyl)-5-amino-4-(N-succinocarboxamide)-imidazole <=> 1-(5'-Phosphoribosyl)-5-amino-4-imidazolecarboxamide. 1-(5'-Phosphoribosyl)-5-amino-4-(N-succinocarboxamide)-imidazole <=> Fumarate + 1-(5'-Phosphoribosyl)-5-amino-4-imidazolecarboxamide (R04559, EC 4.3.2.2). Catalysed by adenylosuccinate lyase: purB (LA_3080).
Step 10: 1-(5'-Phosphoribosyl)-5-amino-4-imidazolecarboxamide => 1-(5'-Phosphoribosyl)-5-formamido-4-imidazolecarboxamide. 10-Formyltetrahydrofolate + 1-(5'-Phosphoribosyl)-5-amino-4-imidazolecarboxamide <=> Tetrahydrofolate + 1-(5'-Phosphoribosyl)-5-formamido-4-imidazolecarboxamide (R04560, EC 2.1.2.3). Catalysed by phosphoribosylaminoimidazolecarboxamide formyltransferase / IMP cyclohydrolase: purH (LA_2283).
Step 11: 1-(5'-Phosphoribosyl)-5-formamido-4-imidazolecarboxamide <=> IMP. IMP + H2O <=> 1-(5'-Phosphoribosyl)-5-formamido-4-imidazolecarboxamide (R01127, EC 3.5.4.10). Catalysed by phosphoribosylaminoimidazolecarboxamide formyltransferase / IMP cyclohydrolase: purH.

Guanine ribonucleotide biosynthesis, IMP => GDP,GTP (module M00050, complete in this genome):
Step 1: IMP => Xanthosine 5'-phosphate. IMP + NAD+ + H2O <=> Xanthosine 5'-phosphate + NADH + H+ (R01130, EC 1.1.1.205). Catalysed by IMP dehydrogenase: LA_1986.
Step 2: Xanthosine 5'-phosphate => GMP. ATP + Xanthosine 5'-phosphate + Ammonia <=> AMP + Diphosphate + GMP (R01230, EC 6.3.5.2). Catalysed by GMP synthase (glutamine-hydrolysing): guaA (LA_2087). Alternatively: ATP + Xanthosine 5'-phosphate + L-Glutamine + H2O <=> AMP + Diphosphate + GMP + L-Glutamate (R01231, EC 6.3.5.2). Catalysed by GMP synthase (glutamine-hydrolysing): guaA.
Step 3: GMP <=> GDP. ATP + GMP <=> ADP + GDP (R00332, EC 2.7.4.8). Catalysed by guanylate kinase: gmk (LA_2598).
Step 4: GDP <=> GTP. ATP + GDP <=> ADP + GTP (R00330, EC 2.7.4.6). Catalysed by nucleoside-diphosphate kinase: ndk (LA_4168).

Adenine ribonucleotide biosynthesis, IMP => ADP,ATP (module M00049, complete in this genome):
Step 1: IMP => N6-(1,2-Dicarboxyethyl)-AMP. GTP + IMP + L-Aspartate <=> GDP + Orthophosphate + N6-(1,2-Dicarboxyethyl)-AMP (R01135, EC 6.3.4.4). Catalysed by adenylosuccinate synthase: purA (LA_1110).
Step 2: N6-(1,2-Dicarboxyethyl)-AMP => AMP. N6-(1,2-Dicarboxyethyl)-AMP <=> Fumarate + AMP (R01083, EC 4.3.2.2). Catalysed by adenylosuccinate lyase: purB.
Step 3: AMP <=> ADP. ATP + AMP <=> 2 ADP (R00127, EC 2.7.4.3). Catalysed by adenylate kinase: adk (LA_0760).
Step 4: ADP <=> ATP. ATP + NDP <=> ADP + Nucleoside triphosphate (R00331, EC 2.7.4.6). Catalysed by nucleoside-diphosphate kinase: ndk.

Deoxyribonucleotide biosynthesis, ADP/GDP/CDP/UDP => dATP/dGTP/dCTP/dUTP (module M00053, partly present):
Step 1: ADP => dADP. dADP + Thioredoxin disulfide + H2O <=> Thioredoxin + ADP (R02017, EC 1.17.4.1). Catalysed by ribonucleoside-diphosphate reductase alpha chain: nrdA (LA_2360).
Step 2: dADP <=> dATP. ATP + dADP <=> ADP + dATP (R01137, EC 2.7.4.6). Catalysed by nucleoside-diphosphate kinase: ndk.
Step 3: New starting compound: GDP => dGDP. dGDP + Thioredoxin disulfide + H2O <=> GDP + Thioredoxin (R02019, EC 1.17.4.1). Catalysed by ribonucleoside-diphosphate reductase alpha chain: nrdA.
Step 4: dGDP <=> dGTP. ATP + dGDP <=> ADP + dGTP (R01857, EC 2.7.4.6). Catalysed by nucleoside-diphosphate kinase: ndk.
Step 5: New starting compound: CDP => dCDP. dCDP + Thioredoxin disulfide + H2O <=> Thioredoxin + CDP (R02024, EC 1.17.4.1). Catalysed by ribonucleoside-diphosphate reductase alpha chain: nrdA.
Step 6: dCDP => dCTP. ATP + dCDP <=> ADP + dCTP (R02326, EC 2.7.4.6). Catalysed by nucleoside-diphosphate kinase: ndk.
Step 7: New starting compound: UDP => dUDP. dUDP + Thioredoxin disulfide + H2O <=> Thioredoxin + UDP (R02018, EC 1.17.4.1). Catalysed by ribonucleoside-diphosphate reductase alpha chain: nrdA.
Step 8: dUDP => dUTP. ATP + dUDP <=> ADP + dUTP (R02331, EC 2.7.4.6). Catalysed by nucleoside-diphosphate kinase: ndk.

Adenine ribonucleotide degradation, AMP => Urate (module M00958, partly present):
Step 1: AMP => IMP. Reaction R00181. No gene is listed for this step.
Step 2: IMP => Inosine. IMP + H2O <=> Inosine + Orthophosphate (R01126, EC 3.1.3.5). Catalysed by 5'/3'-nucleotidase: surE (LA_3874).
Step 3: From the substrate of step 1: AMP => Adenosine. AMP + H2O <=> Adenosine + Orthophosphate (R00183, EC 3.1.3.5). Catalysed by 5'/3'-nucleotidase: surE.
Step 4: Adenosine => Inosine. Adenosine + H2O <=> Inosine + Ammonia (R01560, EC 3.5.4.4). Catalysed by purine-nucleoside/S-methyl-5'-thioadenosine phosphorylase / adenosine deaminase: LA_2150.
Step 5: Inosine <=> Hypoxanthine. Inosine + Orthophosphate <=> Hypoxanthine + alpha-D-Ribose 1-phosphate (R01863, EC 2.4.2.1). Catalysed by purine-nucleoside/S-methyl-5'-thioadenosine phosphorylase / adenosine deaminase: LA_2150; purine/pyrimidine-nucleoside phosphorylase: LA_0973.
Step 6: Hypoxanthine => Xanthine. Reaction R01768 or R01769. No gene is listed for this step.
Step 7: Xanthine => Urate. Reaction R02103 or R02107. No gene is listed for this step.

Guanine ribonucleotide degradation, GMP => Urate (module M00959, partly present):
Step 1: GMP => Guanosine. GMP + H2O <=> Guanosine + Orthophosphate (R01227, EC 3.1.3.5). Catalysed by 5'/3'-nucleotidase: surE.
Step 2: Guanosine <=> Guanine. Guanosine + Orthophosphate <=> Guanine + alpha-D-Ribose 1-phosphate (R02147, EC 2.4.2.1). Catalysed by purine-nucleoside/S-methyl-5'-thioadenosine phosphorylase / adenosine deaminase: LA_2150; purine/pyrimidine-nucleoside phosphorylase: LA_0973.
Step 3: Guanine => Xanthine. Reaction R01676. No gene is listed for this step.
Step 4: Xanthine => Urate. Reaction R02103 or R02107. No gene is listed for this step.

Further reactions:
  D-Ribose 5-phosphate => 5-Phospho-alpha-D-ribose 1-diphosphate. ATP + D-Ribose 5-phosphate <=> AMP + 5-Phospho-alpha-D-ribose 1-diphosphate (R01049, EC 2.7.6.1). Catalysed by ribose-phosphate pyrophosphokinase: prsA (LA_3822).
  1-(5'-Phosphoribosyl)-5-amino-4-imidazolecarboxamide <=> 5-Amino-4-imidazolecarboxyamide. 1-(5'-Phosphoribosyl)-5-amino-4-imidazolecarboxamide + Diphosphate <=> 5-Amino-4-imidazolecarboxyamide + 5-Phospho-alpha-D-ribose 1-diphosphate (R04378, EC 2.4.2.7). Catalysed by adenine phosphoribosyltransferase: apt (LB_176).
  Hypoxanthine => IMP. IMP + Diphosphate <=> Hypoxanthine + 5-Phospho-alpha-D-ribose 1-diphosphate (R01132, EC 2.4.2.8). Catalysed by hypoxanthine phosphoribosyltransferase: hpt (LA_4295).
  dAMP <=> dADP. ATP + dAMP <=> ADP + dADP (R01547, EC 2.7.4.3). Catalysed by adenylate kinase: adk.
  dAMP <=> Deoxyadenosine. dAMP + H2O <=> Deoxyadenosine + Orthophosphate (R02088, EC 3.1.3.5). Catalysed by 5'/3'-nucleotidase: surE.
  AMP <=> Adenine. AMP + Diphosphate <=> Adenine + 5-Phospho-alpha-D-ribose 1-diphosphate (R00190, EC 2.4.2.7). Catalysed by adenine phosphoribosyltransferase: apt.
  Adenosine <=> Adenine. Adenosine + Orthophosphate <=> Adenine + alpha-D-Ribose 1-phosphate (R01561, EC 2.4.2.1). Catalysed by purine-nucleoside/S-methyl-5'-thioadenosine phosphorylase / adenosine deaminase: LA_2150; purine/pyrimidine-nucleoside phosphorylase: LA_0973.
  Xanthine => Xanthosine 5'-phosphate. Xanthosine 5'-phosphate + Diphosphate <=> Xanthine + 5-Phospho-alpha-D-ribose 1-diphosphate (R02142, EC 2.4.2.8). Catalysed by hypoxanthine phosphoribosyltransferase: hpt.
  Xanthosine 5'-phosphate => Xanthosine. Xanthosine 5'-phosphate + H2O <=> Xanthosine + Orthophosphate (R02719, EC 3.1.3.5). Catalysed by 5'/3'-nucleotidase: surE.
  Xanthosine <=> Xanthine. Xanthosine + Orthophosphate <=> Xanthine + alpha-D-Ribose 1-phosphate (R02297, EC 2.4.2.1). Catalysed by purine/pyrimidine-nucleoside phosphorylase: LA_0973.
  ADP => P1,P4-Bis(5'-adenosyl)tetraphosphate. ADP + ATP <=> Orthophosphate + P1,P4-Bis(5'-adenosyl)tetraphosphate (R00126, EC 2.7.7.53). Catalysed by ATP adenylyltransferase: hit (LA_2044).
  ATP => AMP. ATP + H2O <=> AMP + Diphosphate (R00087, EC 3.6.1.9). Catalysed by nucleoside triphosphate diphosphatase: mazG (LA_4063).
  ATP => 3',5'-Cyclic AMP. ATP <=> 3',5'-Cyclic AMP + Diphosphate (R00089, EC 4.6.1.1). Catalysed by adenylate cyclase: LB_094, LB_118, LA_0027, cyaA (LA_1184), LA_2536, cyaA (LA_2643), cyaA (LA_2834), cyaA (LA_2968), cyaA (LA_3234), LA_3286, LA_3843, LA_4008, LA_0288, cyaA (LA_0565), LA_0993, cyaA (LA_1070).
  Guanine => GMP. GMP + Diphosphate <=> Guanine + 5-Phospho-alpha-D-ribose 1-diphosphate (R01229, EC 2.4.2.8). Catalysed by hypoxanthine phosphoribosyltransferase: hpt.
  dGTP => dGMP. dGTP + H2O <=> dGMP + Diphosphate (R01855, EC 3.6.1.-). Catalysed by XTP/dITP diphosphohydrolase: LA_3666.
  dGMP <=> Deoxyguanosine. dGMP + H2O <=> Deoxyguanosine + Orthophosphate (R01968, EC 3.1.3.5). Catalysed by 5'/3'-nucleotidase: surE.
  dGMP <=> dGDP. ATP + dGMP <=> ADP + dGDP (R02090, EC 2.7.4.8). Catalysed by guanylate kinase: gmk.
  N6-Succino-2-amino-2'-deoxyadenylate => dZMP. N6-Succino-2-amino-2'-deoxyadenylate <=> dZMP + Fumarate (R12851, EC 4.3.2.2). Catalysed by adenylosuccinate lyase: purB.
  dZMP => dZDP. dZMP + ATP <=> dZDP + ADP (R12852, EC 2.7.4.8). Catalysed by guanylate kinase: gmk.
  dZDP => dZTP. dZDP + ATP <=> dZTP + ADP (R12853, EC 2.7.4.6). Catalysed by nucleoside-diphosphate kinase: ndk.
  dGTP => Deoxyguanosine. dGTP + H2O <=> Deoxyguanosine + Triphosphate (R01856, EC 3.1.5.1). Catalysed by dGTPase: dgt (LA_2274).
  GTP => GMP. GTP + H2O <=> GMP + Diphosphate (R00426, EC 3.6.1.9). Catalysed by nucleoside triphosphate diphosphatase: mazG.
  GTP => Guanosine 3'-diphosphate 5'-triphosphate. ATP + GTP <=> AMP + Guanosine 3'-diphosphate 5'-triphosphate (R00429, EC 2.7.6.5). Catalysed by GTP diphosphokinase / guanosine-3',5'-bis(diphosphate) 3'-diphosphatase: spoT (LA_3085).
  Guanosine 3'-diphosphate 5'-triphosphate <=> Guanosine 3',5'-bis(diphosphate). Guanosine 3'-diphosphate 5'-triphosphate + H2O <=> Guanosine 3',5'-bis(diphosphate) + Orthophosphate (R03409, EC 3.6.1.11, 3.6.1.40). Catalysed by exopolyphosphatase / guanosine-5'-triphosphate,3'-diphosphate pyrophosphatase: ppx (LA_2761).
  Guanosine 3',5'-bis(diphosphate) <=> GDP. Guanosine 3',5'-bis(diphosphate) + H2O <=> GDP + Diphosphate (R00336, EC 3.1.7.2). Catalysed by GTP diphosphokinase / guanosine-3',5'-bis(diphosphate) 3'-diphosphatase: spoT.
  GTP => 3',5'-Cyclic GMP. GTP <=> 3',5'-Cyclic GMP + Diphosphate (R00434, EC 4.6.1.1). Catalysed by adenylate cyclase: LB_094, LB_118, LA_0027, cyaA, LA_2536, LA_3286, LA_3843, LA_4008, LA_0288, LA_0993.
  IDP <=> ITP. ATP + IDP <=> ADP + ITP (R00722, EC 2.7.4.6). Catalysed by nucleoside-diphosphate kinase: ndk.
  ITP => IMP. ITP + H2O <=> IMP + Diphosphate (R00720, EC 3.6.1.66). Catalysed by XTP/dITP diphosphohydrolase: LA_3666; nucleoside triphosphate diphosphatase: mazG.
  XTP => Xanthosine 5'-phosphate. XTP + H2O <=> Xanthosine 5'-phosphate + Diphosphate (R02720, EC 3.6.1.66). Catalysed by XTP/dITP diphosphohydrolase: LA_3666.
  dIDP <=> dITP. ATP + dIDP <=> ADP + dITP (R03530, EC 2.7.4.6). Catalysed by nucleoside-diphosphate kinase: ndk.
  dITP => 2'-Deoxyinosine 5'-phosphate. dITP + H2O <=> 2'-Deoxyinosine 5'-phosphate + Diphosphate (R03531, EC 3.6.1.66). Catalysed by XTP/dITP diphosphohydrolase: LA_3666.
  3'-AMP => Adenosine. 3'-AMP + H2O <=> Adenosine + Orthophosphate (R01562, EC 3.1.3.6). Catalysed by 5'/3'-nucleotidase: surE.
  Guanosine 3'-phosphate => Guanosine. Guanosine 3'-phosphate + H2O <=> Guanosine + Orthophosphate (R02148, EC 3.1.3.6). Catalysed by 5'/3'-nucleotidase: surE.
  Sulfate => Adenylyl sulfate. ATP + Sulfate <=> Diphosphate + Adenylyl sulfate (R00529, EC 2.7.7.4). Catalysed by sulfate adenylyltransferase subunit 1: cysN (LA_4219); sulfate adenylyltransferase subunit 2: cysD (LA_4220).
  Adenylyl sulfate => P1,P4-Bis(5'-adenosyl)tetraphosphate. Adenylyl sulfate + ATP <=> Sulfate + P1,P4-Bis(5'-adenosyl)tetraphosphate (R01618, EC 2.7.7.53). Catalysed by ATP adenylyltransferase: hit.

Compounds on the reference map, across all species:
ATP; ADP; CO2; Ammonia; AMP; GDP; Glycine; DNA; GTP; RNA; Glyoxylate; 3'-Phosphoadenylyl sulfate; Adenosine 3',5'-bisphosphate; Sulfate; L-Glutamine; ITP; Urea; IDP; D-Ribose 5-phosphate; 5-Phospho-alpha-D-ribose 1-diphosphate; IMP; dATP; GMP; Adenine; Carbamoyl phosphate; dADP; Oxalate; Adenosine; Adenylyl sulfate; Guanine; Hypoxanthine; dGTP; HCO3-; Inosine; ADP-ribose; Deoxyguanosine; dAMP; dGDP; dGMP; Urate; Xanthine; Guanosine; Allantoate; Deoxyadenosine; 3',5'-Cyclic AMP; (S)-Ureidoglycolate; alpha-D-Ribose 1-phosphate; Xanthosine 5'-phosphate; XTP; Oxalureate; 3',5'-Cyclic GMP; Guanosine 3',5'-bis(diphosphate); P1,P4-Bis(5'-adenosyl)tetraphosphate; P1,P4-Bis(5'-guanosyl) tetraphosphate; dIDP; dITP; 3'-AMP; Oxamate; Xanthosine; (S)-Ureidoglycine; (R)(-)-Allantoin; (S)-Allantoin; 2',3'-Cyclic AMP; N-Formiminoglycine; 5-Phosphoribosylamine; Aminoimidazole ribotide; Adenosine tetraphosphate; Inosine 5'-tetraphosphate; N6-(1,2-Dicarboxyethyl)-AMP; 5'-Phosphoribosylglycinamide; 5-Amino-4-imidazolecarboxyamide; 5'-Phosphoribosyl-N-formylglycinamide; P1,P4-Bis(5'-xanthosyl) tetraphosphate; Guanosine 3'-diphosphate 5'-triphosphate; 2-(Formamido)-N1-(5'-phosphoribosyl)acetamidine; 1-(5'-Phosphoribosyl)-5-amino-4-imidazolecarboxamide; 1-(5'-Phosphoribosyl)-5-formamido-4-imidazolecarboxamide; 1-(5-Phospho-D-ribosyl)-5-amino-4-imidazolecarboxylate; 1-(5'-Phosphoribosyl)-5-amino-4-(N-succinocarboxamide)-imidazole; 5-Aminoimidazole; Deoxyinosine; Urate-3-ribonucleoside; 5-Ureido-4-imidazole carboxylate; 5-Amino-4-imidazole carboxylate; Acetyl adenylate; Guanosine 3'-phosphate; 2',3'-Cyclic GMP; Imidazolone; 2'-Deoxyinosine 5'-phosphate; P1,P3-Bis(5'-adenosyl) triphosphate; 5'-Benzoylphosphoadenosine; 5'-Butyrylphosphoinosine; 5-Hydroxyisourate; 5-Hydroxy-2-oxo-4-ureido-2,5-dihydro-1H-imidazole-5-carboxylate; 5-Carboxyamino-1-(5-phospho-D-ribosyl)imidazole; N6-Succino-2-amino-2'-deoxyadenylate; dZMP; dZDP; dZTP; 8-Hydroxyadenine; 2,8-Dihydroxyadenine

Modules complete in this genome:
  De novo purine biosynthesis, PRPP + glutamine => IMP (M00048)
  Adenine ribonucleotide biosynthesis, IMP => ADP,ATP (M00049)
  Guanine ribonucleotide biosynthesis, IMP => GDP,GTP (M00050)
  PRPP biosynthesis, ribose-5P => PRPP (M00005)

Related pathways:
  Pentose phosphate pathway; Arginine biosynthesis; Alanine, aspartate and glutamate metabolism; Glycine, serine and threonine metabolism; Histidine metabolism; Glyoxylate and dicarboxylate metabolism; Thiamine metabolism; Riboflavin metabolism; Folate biosynthesis
